One subsystem of HOT1A3_carveme_annotations_nogap_model_SEED_model (wosnat/HOT1A3-model), a genome-scale metabolic model of an organism or community that the file does not name: 5 reactions and 10 genes.
The model file names no subsystems; reactions are grouped by the subsystem or pathway that their identifiers have in BiGG, VMH, KEGG or MetaCyc, so a group may be only a fragment of its pathway.

1. ATP:glycerol 3-phosphotransferase, EC 2.7.1.30
   ATP + Glycerol -> ADP + H+ + Glycerol-3-phosphate  (cytosol_0)
   Genes: ACZ81_RS01015

2. Glycerol:NAD+ oxidoreductase, EC 1.1.1.-, 1.1.1.1, 1.1.1.21
   NAD + Glycerol <-> NADH + H+ + D-Glyceraldehyde  (cytosol_0)
   Genes: ACZ81_RS15075 or ACZ81_RS01595 or ACZ81_RS12215 or ACZ81_RS15990 or ACZ81_RS07000

3. Glycerol:NADP+ oxidoreductase, EC 1.1.1.2, 1.1.1.21, 1.1.1.372
   NADP + Glycerol <-> NADPH + H+ + D-Glyceraldehyde  (cytosol_0)
   Genes: ACZ81_RS18510 or ACZ81_RS18115

4. D-Glyceraldehyde:NAD+ oxidoreductase, EC 1.2.1.3
   H2O + NAD + D-Glyceraldehyde -> NADH + 2 H+ + Glycerate  (cytosol_0)
   Genes: ACZ81_RS15990 or ACZ81_RS02375

5. ATP:glycerone phosphotransferase, EC 2.7.1.29
   ATP + Glycerone -> ADP + H+ + Glycerone-phosphate  (cytosol_0)
   Genes: ACZ81_RS08680

Subsystem: Glycerolipid metabolism